Arginine and proline metabolism in Lacticaseibacillus rhamnosus
Subsystem of Lactobacillus rhamnosus strain Lrh45 (Tjmoutinho/Lactobacillus), a genome-scale metabolic model of Lacticaseibacillus rhamnosus. It holds 12 reactions and 13 genes.
The model file names no subsystems; reactions are grouped by the subsystem or pathway that their identifiers have in BiGG, VMH, KEGG or MetaCyc, so a group may be only a fragment of its pathway.

- ATP + L-Glutamate <-> ADP + L-Glutamyl 5-phosphate in the cytosol. ATP:L-glutamate 5-phosphotransferase (EC 2.7.2.11), encoded by 47715_._174_._peg_._770.
- NADPH + H+ + L-Glutamyl 5-phosphate -> NADP + Phosphate + L-Glutamate5-semialdehyde in the cytosol. L-glutamate-5-semialdehyde:NADP+ 5-oxidoreductase (phosphorylating) (EC 1.2.1.41), encoded by 47715_._174_._peg_._2280 or 47715_._174_._peg_._2281.
- L-Glutamate5-semialdehyde -> H2O + H+ + 1-Pyrroline-5-carboxylate in the cytosol. L-glutamate 5-semialdehyde dehydratase (spontaneous), no gene assigned.
- NADP + L-Proline <-> NADPH + 2 H+ + 1-Pyrroline-5-carboxylate in the cytosol. L-Proline:NADP+ 5-oxidoreductase (EC 1.5.1.2), encoded by 47715_._174_._peg_._2892.
- NAD + L-Proline <-> NADH + 2 H+ + 1-Pyrroline-5-carboxylate in the cytosol. L-Proline:NAD+ 5-oxidoreductase (EC 1.5.1.2), encoded by 47715_._174_._peg_._2892.
- L-Glutamate + L-Glutamate5-semialdehyde -> 2-Oxoglutarate + Ornithine in the cytosol. L-Ornithine:2-oxo-acid aminotransferase (EC 2.6.1.13), no gene assigned.
- Ornithine + H+ -> CO2 + Putrescine in the cytosol. L-ornithine carboxy-lyase (putrescine-forming) (EC 4.1.1.17), encoded by (47715_._174_._peg_._1087 or 47715_._174_._peg_._1088 or 47715_._174_._peg_._3293) or 47715_._174_._peg_._2176.
- L-Arginine + GABA <-> Ornithine + 4-Guanidinobutanoate in the cytosol. L-Arginine:4-aminobutanoate amidinotransferase (EC 2.1.4.1), encoded by 47715_._174_._peg_._1350 or 47715_._174_._peg_._2100 or 47715_._174_._peg_._2521.
- H2O + NADP + gamma-glutamyl-gamma-butyraldehyde -> NADPH + 2 H+ + gamma-Glutamyl-GABA in the cytosol. gamma-glutamyl-gamma aminobutyric acid dehydrogenase (EC 1.2.1.-), encoded by 47715_._174_._peg_._1177.
- H2O + 4-Guanidinobutanamide -> NH3 + 4-Guanidinobutanoate in the cytosol. 4-Guanidinobutanamide amidohydrolase (EC 3.5.1.4), encoded by 47715_._174_._peg_._516.
- H2O + NAD + 4-Aminobutanal -> NADH + 2 H+ + GABA in the cytosol. 4-aminobutanal:NAD+ 1-oxidoreductase (EC 1.2.1.-, 1.2.1.19, 1.2.1.3), encoded by 47715_._174_._peg_._1177.
- H2O + NAD + gamma-glutamyl-gamma-butyraldehyde -> NADH + 2 H+ + gamma-Glutamyl-GABA in the cytosol. rxn05126 (EC 1.2.1.-), encoded by 47715_._174_._peg_._1177.

Genes: 47715_._174_._peg_._770, 47715_._174_._peg_._1087, 47715_._174_._peg_._1088, 47715_._174_._peg_._3293, 47715_._174_._peg_._2176, 47715_._174_._peg_._1177, 47715_._174_._peg_._516, 47715_._174_._peg_._2892, 47715_._174_._peg_._1350, 47715_._174_._peg_._2100, 47715_._174_._peg_._2521, 47715_._174_._peg_._2280, 47715_._174_._peg_._2281